# Cardiolipin Biosynthesis CL(i-15:0/i-15:0/i-17:0/i-22:0) (PW451957)

Organism: Homo sapiens
Category: Metabolic

## Description
Cardiolipin (CL) is an important component of the inner mitochondrial membrane where it constitutes about 20% of the total lipid composition. It is essential for the optimal function of numerous enzymes that are involved in mitochondrial energy metabolism (Wikipedia). Cardiolipin biosynthesis occurs mainly in the mitochondria, but there also exists an alternative synthesis route for CDP-diacylglycerol that takes place in the endoplasmic reticulum. This second route may supplement this pathway. All membrane-localized enzymes are coloured dark green in the image. First, dihydroxyacetone phosphate (or glycerone phosphate) from glycolysis is used by the cytosolic enzyme glycerol-3-phosphate dehydrogenase [NAD(+)] to synthesize sn-glycerol 3-phosphate. Second, the mitochondrial outer membrane enzyme glycerol-3-phosphate acyltransferase esterifies an acyl-group to the sn-1 position of sn-glycerol 3-phosphate to form 1-acyl-sn-glycerol 3-phosphate (lysophosphatidic acid or LPA). Third, the enzyme 1-acyl-sn-glycerol-3-phosphate acyltransferase converts LPA into phosphatidic acid (PA or 1,2-diacyl-sn-glycerol 3-phosphate) by esterifying an acyl-group to the sn-2 position of the glycerol backbone. PA is then transferred to the inner mitochondrial membrane to continue cardiolipin synthesis. Fourth, magnesium-dependent phosphatidate cytidylyltransferase catalyzes the conversion of PA into CDP-diacylglycerol. Fifth, CDP-diacylglycerol--glycerol-3-phosphate 3-phosphatidyltransferase synthesizes phosphatidylglycerophosphate (PGP). Sixth, phosphatidylglycerophosphatase and protein-tyrosine phosphatase dephosphorylates PGP to form phosphatidylglycerol (PG). Last, cardiolipin synthase catalyzes the synthesis of cardiolipin by transferring a phosphatidyl group from a second CDP-diacylglycerol to PG. It requires a divalent metal cation cofactor.

## Reactions among these elements
1. Dihydroxyacetone phosphate + NADH => Glycerol 3-phosphate + NAD; catalyst: Glycerol-3-phosphate dehydrogenase [NAD(+)], cytoplasmic (GPD1)
2. Isopentadecanoyl-CoA + Glycerol 3-phosphate => Coenzyme A + LysoPA(i-15:0/0:0); catalyst: Glycerol-3-phosphate acyltransferase

## Proteins
Glycerol-3-phosphate dehydrogenase [NAD(+)], cytoplasmic (GPD1, P21695); 1-Acyl-sn-glycerol-3-phosphate acyltransferase epsilon (AGPAT5, Q9NUQ2); Phosphatidate cytidylyltransferase 2 (CDS2, O95674); CDP-diacylglycerol--glycerol-3-phosphate 3-phosphatidyltransferase, mitochondrial (PGS1, Q32NB8); Phosphatidylglycerophosphatase and protein-tyrosine phosphatase 1 (PTPMT1, Q8WUK0); Cardiolipin synthase (CRLS1, Q9UJA2); Glycerol-3-phosphate acyltransferase

## Genes in the diagram
GPAM

## Metabolites
CDP-DG(i-15:0/i-15:0); CDP-DG(i-17:0/i-22:0); Coenzyme A; Cytidine monophosphate; Cytidine triphosphate; Dihydroxyacetone phosphate; Glycerol 3-phosphate; Hydrogen Ion; Isopentadecanoyl-CoA; LysoPA(i-15:0/0:0); NAD; NADH; PA(i-15:0/i-15:0); PG(16:0/16:0); Phosphate; Pyrophosphate; Water

## References
PMID 16678169, PMID 21173190, PMID 22409430, PMID 18238778, PMID 16460752